# 2-Oxocarboxylic acid metabolism - Yersinia enterocolitica WA
KEGG pathway yew01210
Organism: Yersinia enterocolitica WA (Prokaryotes > Bacteria > Enterobacteria > Yersinia)
Projected from a reference pathway through KEGG orthologs, so not all of it need apply to this organism.
Class: Pathway map

2-Oxocarboxylic acids, also called 2-oxo acids and alpha-keto acids, are the most elementary set of metabolites that includes pyruvate (2-oxopropanoate), 2-oxobutanoate, oxaloacetate (2-oxosuccinate) and 2-oxoglutarate. This diagram illustrates the architecture of chain extension and modification reaction modules for 2-oxocarboxylic acids. The chain extension module RM001 is a tricarboxylic pathway where acetyl-CoA derived carbon is used to extend the chain length by one. The chain modification modules RM002 (including RM032) and RM033, together with a reductive amination step (RC00006 or RC00036), generate basic and branched-chain amino acids, respectively. The modification module RM030 is used in the biosynthesis of glucosinolates, a class of plant secondary metabolites, for conversion to oxime followed by addition of thio-glucose moiety. Furthermore, the chain extension from 2-oxoadipate to 2-oxosuberate is followed by coenzyme B biosynthesis in methonogenic archaea.

[Valine/isoleucine biosynthesis, pyruvate => valine / 2-oxobutanoate => isoleucine (module M00019, complete in this genome)]
1. Pyruvate => (S)-2-Acetolactate. (S)-2-Acetolactate + CO2 <=> 2 Pyruvate (R00226, EC 2.2.1.6). Catalysed by acetolactate synthase I/II/III large subunit: ilvB (CH47_1495), ilvB (CH47_2822), ilvB (CH47_3343), alsS (CH47_3715); acetolactate synthase I/III small subunit: ilvN (CH47_1496), ilvN (CH47_2821); acetolactate synthase II small subunit: ilvM (CH47_3342).
2. (S)-2-Acetolactate <=> 3-Hydroxy-3-methyl-2-oxobutanoic acid (R05071, EC 1.1.1.86). Catalysed by ketol-acid reductoisomerase: ilvC (CH47_3336).
3. 3-Hydroxy-3-methyl-2-oxobutanoic acid => (R)-2,3-Dihydroxy-3-methylbutanoate. (R)-2,3-Dihydroxy-3-methylbutanoate + NADP+ <=> 3-Hydroxy-3-methyl-2-oxobutanoic acid + NADPH + H+ (R04440, EC 1.1.1.86). Catalysed by ketol-acid reductoisomerase: ilvC.
* Alternative to steps 2-3: (S)-2-Acetolactate => (R)-2,3-Dihydroxy-3-methylbutanoate. (R)-2,3-Dihydroxy-3-methylbutanoate + NADP+ <=> (S)-2-Acetolactate + NADPH + H+ (R04439, EC 1.1.1.86). Catalysed by ketol-acid reductoisomerase: ilvC.
4. (R)-2,3-Dihydroxy-3-methylbutanoate => 3-Methyl-2-oxobutanoic acid. (R)-2,3-Dihydroxy-3-methylbutanoate <=> 3-Methyl-2-oxobutanoic acid + H2O (R04441, EC 4.2.1.9). Catalysed by dihydroxy-acid dehydratase: ilvD (CH47_3340).
5. 3-Methyl-2-oxobutanoic acid <=> L-Valine. L-Valine + 2-Oxoglutarate <=> 3-Methyl-2-oxobutanoic acid + L-Glutamate (R01214, EC 2.6.1.42). Catalysed by branched-chain amino acid aminotransferase: ilvE (CH47_3341).
6. New starting compound: 2-Oxobutanoate => (S)-2-Aceto-2-hydroxybutanoate. Pyruvate + 2-Oxobutanoate <=> (S)-2-Aceto-2-hydroxybutanoate + CO2 (R08648, EC 2.2.1.6). Catalysed by acetolactate synthase I/II/III large subunit: ilvB, alsS; acetolactate synthase I/III small subunit: ilvN; acetolactate synthase II small subunit: ilvM.
7. (S)-2-Aceto-2-hydroxybutanoate <=> (R)-3-Hydroxy-3-methyl-2-oxopentanoate (R05069, EC 1.1.1.86). Catalysed by ketol-acid reductoisomerase: ilvC.
8. (R)-3-Hydroxy-3-methyl-2-oxopentanoate => (R)-2,3-Dihydroxy-3-methylpentanoate. (R)-2,3-Dihydroxy-3-methylpentanoate + NADP+ <=> (R)-3-Hydroxy-3-methyl-2-oxopentanoate + NADPH + H+ (R05068, EC 1.1.1.86). Catalysed by ketol-acid reductoisomerase: ilvC.
9. (R)-2,3-Dihydroxy-3-methylpentanoate => (S)-3-Methyl-2-oxopentanoic acid. (R)-2,3-Dihydroxy-3-methylpentanoate <=> (S)-3-Methyl-2-oxopentanoic acid + H2O (R05070, EC 4.2.1.9). Catalysed by dihydroxy-acid dehydratase: ilvD.
10. (S)-3-Methyl-2-oxopentanoic acid <=> L-Isoleucine. L-Isoleucine + 2-Oxoglutarate <=> (S)-3-Methyl-2-oxopentanoic acid + L-Glutamate (R02199, EC 2.6.1.42). Catalysed by branched-chain amino acid aminotransferase: ilvE.

[Citrate cycle, first carbon oxidation, oxaloacetate => 2-oxoglutarate (module M00010, complete in this genome)]
1. Oxaloacetate + Acetyl-CoA => Citrate. Citrate + CoA <=> Acetyl-CoA + H2O + Oxaloacetate (R00351, EC 2.3.3.1). Catalysed by citrate synthase: gltA (CH47_2309).
2. Citrate => Isocitrate. Citrate <=> cis-Aconitate + H2O (R01325, EC 4.2.1.3). Catalysed by aconitate hydratase 2 / 2-methylisocitrate dehydratase: acnB (CH47_2780); aconitate hydratase A / 2-methylisocitrate dehydratase: acnA (CH47_1402). Then: Isocitrate <=> cis-Aconitate + H2O (R01900, EC 4.2.1.3). Catalysed by aconitate hydratase 2 / 2-methylisocitrate dehydratase: acnB; aconitate hydratase A / 2-methylisocitrate dehydratase: acnA. Alternatively: Citrate <=> Isocitrate (R01324, EC 4.2.1.3). Catalysed by aconitate hydratase 2 / 2-methylisocitrate dehydratase: acnB; aconitate hydratase A / 2-methylisocitrate dehydratase: acnA.
3. Isocitrate => 2-Oxoglutarate. Isocitrate + NADP+ <=> Oxalosuccinate + NADPH + H+ (R01899, EC 1.1.1.42). Catalysed by isocitrate dehydrogenase: icd (CH47_1122). Then: Oxalosuccinate <=> 2-Oxoglutarate + CO2 (R00268, EC 1.1.1.42). Catalysed by isocitrate dehydrogenase: icd. Alternatively: Isocitrate + NADP+ <=> 2-Oxoglutarate + CO2 + NADPH + H+ (R00267, EC 1.1.1.42). Catalysed by isocitrate dehydrogenase: icd.

[Ornithine biosynthesis, glutamate => ornithine (module M00028, complete in this genome)]
1. L-Glutamate => N-Acetyl-L-glutamate. Acetyl-CoA + L-Glutamate <=> CoA + N-Acetyl-L-glutamate (R00259, EC 2.3.1.1). Catalysed by amino-acid N-acetyltransferase: argA (CH47_234).
2. N-Acetyl-L-glutamate => N-Acetyl-L-glutamate 5-phosphate. ATP + N-Acetyl-L-glutamate <=> ADP + N-Acetyl-L-glutamate 5-phosphate (R02649, EC 2.7.2.8). Catalysed by acetylglutamate kinase: argB (CH47_3377).
3. N-Acetyl-L-glutamate 5-phosphate => N-Acetyl-L-glutamate 5-semialdehyde. N-Acetyl-L-glutamate 5-semialdehyde + Orthophosphate + NADP+ <=> N-Acetyl-L-glutamate 5-phosphate + NADPH + H+ (R03443, EC 1.2.1.38). Catalysed by N-acetyl-gamma-glutamyl-phosphate reductase: argC (CH47_3378).
4. N-Acetyl-L-glutamate 5-semialdehyde => N-Acetylornithine. N-Acetylornithine + 2-Oxoglutarate <=> N-Acetyl-L-glutamate 5-semialdehyde + L-Glutamate (R02283, EC 2.6.1.11). Catalysed by acetylornithine/N-succinyldiaminopimelate aminotransferase: argD (CH47_3775).
5. N-Acetylornithine => L-Ornithine. N-Acetylornithine + H2O <=> Acetate + L-Ornithine (R00669, EC 3.5.1.16). Catalysed by acetylornithine deacetylase: argE (CH47_3379).

[Leucine biosynthesis, 2-oxoisovalerate => 2-oxoisocaproate (module M00432, complete in this genome)]
1. 3-Methyl-2-oxobutanoic acid + Acetyl-CoA => alpha-Isopropylmalate. alpha-Isopropylmalate + CoA <=> Acetyl-CoA + 3-Methyl-2-oxobutanoic acid + H2O (R01213, EC 2.3.3.13). Catalysed by 2-isopropylmalate synthase: leuA (CH47_2826).
2. alpha-Isopropylmalate => (2R,3S)-3-Isopropylmalate. alpha-Isopropylmalate <=> 2-Isopropylmaleate + H2O (R03968, EC 4.2.1.33). Catalysed by 3-isopropylmalate/(R)-2-methylmalate dehydratase large subunit: leuC (CH47_2828); 3-isopropylmalate/(R)-2-methylmalate dehydratase small subunit: leuD (CH47_2829). Then: (2R,3S)-3-Isopropylmalate <=> 2-Isopropylmaleate + H2O (R04001, EC 4.2.1.33). Catalysed by 3-isopropylmalate/(R)-2-methylmalate dehydratase large subunit: leuC; 3-isopropylmalate/(R)-2-methylmalate dehydratase small subunit: leuD.
3. (2R,3S)-3-Isopropylmalate => 4-Methyl-2-oxopentanoate. (2R,3S)-3-Isopropylmalate + NAD+ <=> (2S)-2-Isopropyl-3-oxosuccinate + NADH + H+ (R04426, EC 1.1.1.85). Catalysed by 3-isopropylmalate dehydrogenase: leuB (CH47_2827). Then: 4-Methyl-2-oxopentanoate + CO2 <=> (2S)-2-Isopropyl-3-oxosuccinate (R01652). Non-enzymatic.

[Pyruvate oxidation, pyruvate => acetyl-CoA (module M00307, complete in this genome)]
1. Pyruvate + Thiamin diphosphate => 2-(alpha-Hydroxyethyl)thiamine diphosphate. Pyruvate + Thiamin diphosphate <=> 2-(alpha-Hydroxyethyl)thiamine diphosphate + CO2 (R00014, EC 1.2.4.1, 2.2.1.6). Catalysed by pyruvate dehydrogenase E1 component: aceE (CH47_2785); acetolactate synthase I/II/III large subunit: ilvB, alsS; acetolactate synthase I/III small subunit: ilvN; acetolactate synthase II small subunit: ilvM.
2. 2-(alpha-Hydroxyethyl)thiamine diphosphate + Enzyme N6-(lipoyl)lysine <=> [Dihydrolipoyllysine-residue acetyltransferase] S-acetyldihydrolipoyllysine + Thiamin diphosphate (R03270, EC 1.2.4.1). Catalysed by pyruvate dehydrogenase E1 component: aceE.
3. [Dihydrolipoyllysine-residue acetyltransferase] S-acetyldihydrolipoyllysine => Acetyl-CoA + Enzyme N6-(dihydrolipoyl)lysine. Acetyl-CoA + Enzyme N6-(dihydrolipoyl)lysine <=> CoA + [Dihydrolipoyllysine-residue acetyltransferase] S-acetyldihydrolipoyllysine (R02569, EC 2.3.1.12). Catalysed by pyruvate dehydrogenase E2 component (dihydrolipoyllysine-residue acetyltransferase): aceF (CH47_2784).
* Alternative to steps 1-3: Pyruvate => Acetyl-CoA. Pyruvate + CoA + NAD+ <=> Acetyl-CoA + CO2 + NADH + H+ (R00209, EC 1.2.1.104). Catalysed by pyruvate dehydrogenase E1 component: aceE; dihydrolipoyl dehydrogenase: lpdA (CH47_2783), CH47_3366; pyruvate dehydrogenase E2 component (dihydrolipoyllysine-residue acetyltransferase): aceF. Alternatively: 2 Reduced ferredoxin + Acetyl-CoA + CO2 + 2 H+ <=> 2 Oxidized ferredoxin + Pyruvate + CoA (R01196, EC 1.2.7.1). Catalysed by pyruvate-ferredoxin/flavodoxin oxidoreductase: nifJ (CH47_1534). Alternatively: Pyruvate + CoA + Oxidized flavodoxin <=> Acetyl-CoA + CO2 + Reduced flavodoxin (R10866, EC 1.2.8.1). Catalysed by pyruvate-ferredoxin/flavodoxin oxidoreductase: nifJ.
4. Enzyme N6-(dihydrolipoyl)lysine => Enzyme N6-(lipoyl)lysine. Enzyme N6-(dihydrolipoyl)lysine + NAD+ <=> Enzyme N6-(lipoyl)lysine + NADH + H+ (R07618, EC 1.8.1.4). Catalysed by dihydrolipoyl dehydrogenase: lpdA, CH47_3366.

[Isoleucine biosynthesis, pyruvate => 2-oxobutanoate (module M00535, partly present)]
1. Pyruvate => (R)-2-Methylmalate. Reaction R07399. No gene is listed for this step.
2. (R)-2-Methylmalate => 2-Methylmaleate. (R)-2-Methylmalate <=> 2-Methylmaleate + H2O (R03896, EC 4.2.1.35). Catalysed by 3-isopropylmalate/(R)-2-methylmalate dehydratase large subunit: leuC; 3-isopropylmalate/(R)-2-methylmalate dehydratase small subunit: leuD.
3. 2-Methylmaleate => D-erythro-3-Methylmalate. 2-Methylmaleate + H2O <=> D-erythro-3-Methylmalate (R03898, EC 4.2.1.35). Catalysed by 3-isopropylmalate/(R)-2-methylmalate dehydratase large subunit: leuC; 3-isopropylmalate/(R)-2-methylmalate dehydratase small subunit: leuD.
4. D-erythro-3-Methylmalate => 2-Oxobutanoate. 2-Oxobutanoate + CO2 + NADH + H+ <=> D-erythro-3-Methylmalate + NAD+ (R00994, EC 1.1.1.85). Catalysed by 3-isopropylmalate dehydrogenase: leuB.

[Further reactions]
* L-Aspartate => 4-Phospho-L-aspartate. ATP + L-Aspartate <=> ADP + 4-Phospho-L-aspartate (R00480, EC 2.7.2.4). Catalysed by aspartate kinase: CH47_3865.
* 4-Phospho-L-aspartate => L-Aspartate 4-semialdehyde. L-Aspartate 4-semialdehyde + Orthophosphate + NADP+ <=> 4-Phospho-L-aspartate + NADPH + H+ (R02291, EC 1.2.1.11). Catalysed by aspartate-semialdehyde dehydrogenase: asd (CH47_3714).
* 2-Oxoglutarate <=> L-Glutamate. L-Alanine + 2-Oxoglutarate <=> Pyruvate + L-Glutamate (R00258, EC 2.6.1.2). Catalysed by alanine-synthesizing transaminase: CH47_760.
* Links 2-Oxoglutarate + L-Phenylalanine and L-Glutamate + Phenylpyruvate. L-Phenylalanine + 2-Oxoglutarate <=> Phenylpyruvate + L-Glutamate (R00694, EC 2.6.1.1). Catalysed by aspartate aminotransferase: aspC (CH47_1009).
* Links 2-Oxoglutarate + L-Tyrosine and L-Glutamate + 3-(4-Hydroxyphenyl)pyruvate. L-Tyrosine + 2-Oxoglutarate <=> 3-(4-Hydroxyphenyl)pyruvate + L-Glutamate (R00734, EC 2.6.1.1). Catalysed by aspartate aminotransferase: aspC.
* 2-Oxoglutarate => Succinyl-CoA. 2-Oxoglutarate + CoA + NAD+ <=> Succinyl-CoA + CO2 + NADH + H+ (R08549, EC 1.2.1.105). Catalysed by 2-oxoglutarate dehydrogenase E1 component: sucA (CH47_2304); dihydrolipoyl dehydrogenase: lpdA, CH47_3366; 2-oxoglutarate dehydrogenase E2 component (dihydrolipoamide succinyltransferase): sucB (CH47_2303).
* 2-Oxoadipate => Glutaryl-CoA. 2-Oxoadipate + CoA + NAD+ <=> Glutaryl-CoA + CO2 + NADH + H+ (R01933, EC 1.2.1.-). Catalysed by dihydrolipoyl dehydrogenase: lpdA, CH47_3366; 2-oxoglutarate dehydrogenase E2 component (dihydrolipoamide succinyltransferase): sucB.
* (S)-2-Acetolactate => (R)-Acetoin. (S)-2-Acetolactate <=> (R)-Acetoin + CO2 (R02948, EC 4.1.1.5). Catalysed by acetolactate decarboxylase: budA (CH47_3716).
* 3-Methyl-2-oxobutanoic acid => 2-Methylpropanoyl-CoA. 3-Methyl-2-oxobutanoic acid + CoA + NAD+ <=> 2-Methylpropanoyl-CoA + CO2 + NADH + H+ (R01210, EC 1.2.1.25). Catalysed by dihydrolipoyl dehydrogenase: lpdA, CH47_3366.
* 2-Oxobutanoate <=> (S)-2-Aminobutanoate. (S)-2-Aminobutanoate + 2-Oxoglutarate <=> 2-Oxobutanoate + L-Glutamate (R10991, EC 2.6.1.42). Catalysed by branched-chain amino acid aminotransferase: ilvE.
* (S)-3-Methyl-2-oxopentanoic acid => (S)-2-Methylbutanoyl-CoA. (S)-3-Methyl-2-oxopentanoic acid + CoA + NAD+ <=> (S)-2-Methylbutanoyl-CoA + CO2 + NADH + H+ (R03171, EC 1.2.1.25). Catalysed by dihydrolipoyl dehydrogenase: lpdA, CH47_3366.
* Oxaloacetate <=> L-Aspartate. L-Aspartate + 2-Oxoglutarate <=> Oxaloacetate + L-Glutamate (R00355, EC 2.6.1.1). Catalysed by aspartate aminotransferase: aspC.
* alpha-Isopropylmalate => (2R,3S)-3-Isopropylmalate. (2R,3S)-3-Isopropylmalate <=> alpha-Isopropylmalate (R10170, EC 4.2.1.33). Catalysed by 3-isopropylmalate/(R)-2-methylmalate dehydratase large subunit: leuC; 3-isopropylmalate/(R)-2-methylmalate dehydratase small subunit: leuD.
* (2R,3S)-3-Isopropylmalate => 4-Methyl-2-oxopentanoate. (2R,3S)-3-Isopropylmalate + NAD+ <=> 4-Methyl-2-oxopentanoate + CO2 + NADH + H+ (R10052, EC 1.1.1.85). Catalysed by 3-isopropylmalate dehydrogenase: leuB.
* 4-Methyl-2-oxopentanoate <=> L-Leucine. L-Leucine + 2-Oxoglutarate <=> 4-Methyl-2-oxopentanoate + L-Glutamate (R01090, EC 2.6.1.42). Catalysed by branched-chain amino acid aminotransferase: ilvE.
* 4-Methyl-2-oxopentanoate => 3-Methylbutanoyl-CoA. 4-Methyl-2-oxopentanoate + CoA + NAD+ <=> 3-Methylbutanoyl-CoA + CO2 + NADH + H+ (R01651, EC 1.2.1.25). Catalysed by dihydrolipoyl dehydrogenase: lpdA, CH47_3366.
* 2-(2'-Methylthio)ethylmalic acid <=> 3-(2'-Methylthio)ethylmalic acid (R08620, EC 4.2.1.170). Catalysed by 3-isopropylmalate/(R)-2-methylmalate dehydratase large subunit: leuC.
* Links 2-Oxo-5-methylthiopentanoic acid and Homomethionine. 2-Oxo-5-methylthiopentanoic acid + L-Amino acid <=> Homomethionine + 2-Oxo acid (R08622, EC 2.6.1.-). Catalysed by branched-chain amino acid aminotransferase: ilvE.
* 2-(3'-Methylthio)propylmalic acid <=> 3-(3'-Methylthio)propylmalic acid (R08624, EC 4.2.1.170). Catalysed by 3-isopropylmalate/(R)-2-methylmalate dehydratase large subunit: leuC.
* Links 2-Oxo-6-methylthiohexanoic acid and Dihomomethionine. 2-Oxo-6-methylthiohexanoic acid + L-Amino acid <=> Dihomomethionine + 2-Oxo acid (R08626, EC 2.6.1.-). Catalysed by branched-chain amino acid aminotransferase: ilvE.
* 2-(4'-Methylthio)butylmalic acid <=> 3-(4'-Methylthio)butylmalic acid (R08628, EC 4.2.1.170). Catalysed by 3-isopropylmalate/(R)-2-methylmalate dehydratase large subunit: leuC.
* 2-(5'-Methylthio)pentylmalic acid <=> 3-(5'-Methylthio)pentylmalic acid (R08634, EC 4.2.1.170). Catalysed by 3-isopropylmalate/(R)-2-methylmalate dehydratase large subunit: leuC.
* 2-(6'-Methylthio)hexylmalic acid <=> 3-(6'-Methylthio)hexylmalic acid (R08641, EC 4.2.1.170). Catalysed by 3-isopropylmalate/(R)-2-methylmalate dehydratase large subunit: leuC.
* 2-(7'-Methylthio)heptylmalic acid <=> 3-(7'-Methylthio)heptylmalic acid (R08645, EC 4.2.1.170). Catalysed by 3-isopropylmalate/(R)-2-methylmalate dehydratase large subunit: leuC.

[Modules complete in this genome]
* Valine/isoleucine biosynthesis, pyruvate => valine / 2-oxobutanoate => isoleucine (M00019)
* Ornithine biosynthesis, glutamate => ornithine (M00028)
* Citrate cycle, first carbon oxidation, oxaloacetate => 2-oxoglutarate (M00010)
* Citrate cycle, second carbon oxidation, 2-oxoglutarate => oxaloacetate (M00011)
* Leucine biosynthesis, 2-oxoisovalerate => 2-oxoisocaproate (M00432)
* Pyruvate oxidation, pyruvate => acetyl-CoA (M00307)

[Related pathways]
* Citrate cycle (TCA cycle); Arginine biosynthesis; Alanine, aspartate and glutamate metabolism; Glycine, serine and threonine metabolism; Cysteine and methionine metabolism; Valine, leucine and isoleucine biosynthesis; Lysine biosynthesis; Lysine degradation; Pyruvate metabolism; Propanoate metabolism; Methane metabolism
